Organism: Homo sapiens

Associated metabolites:
PC(PGE1/20:5(5Z,8Z,11Z,14Z,17Z)); PC(PGE1/22:0); PC(PGE1/22:1(13Z)); PC(PGE1/22:2(13Z,16Z)); PC(PGE1/22:3(10Z,13Z,16Z)); PC(PGE1/22:4(7Z,10Z,13Z,16Z)); PC(PGE1/22:5(4Z,7Z,10Z,13Z,16Z)); PC(PGE1/22:5(7Z,10Z,13Z,16Z,19Z)); PC(PGE1/22:6(4Z,7Z,10Z,13Z,16Z,19Z)); PC(PGE1/24:0); PC(PGE1/24:1(15Z)); PC(PGE1/2:0); PC(PGE1/DiMe(11,3)); PC(PGE1/DiMe(11,5)); PC(PGE1/DiMe(13,5)); PC(PGE1/DiMe(9,3)); PC(PGE1/DiMe(9,5)); PC(PGE1/P-16:0); PC(PGE1/P-18:0); PC(PGE1/P-18:1(11Z)); PC(PGE1/P-18:1(9Z)); PC(PGE2/14:0); PC(PGE2/14:1(9Z)); PC(PGE2/15:0); PC(PGE2/16:0); PC(PGE2/16:1(9Z)); PC(PGE2/17:0); PC(PGE2/18:0); PC(PGE2/18:1(11Z)); PC(PGE2/18:1(9Z)); PC(PGE2/18:2(9Z,12Z)); PC(PGE2/18:3(6Z,9Z,12Z)); PC(PGE2/18:3(9Z,12Z,15Z)); PC(PGE2/18:4(6Z,9Z,12Z,15Z)); PC(PGE2/20:0); PC(PGE2/20:1(11Z)); PC(PGE2/20:2(11Z,14Z)); PC(PGE2/20:3(5Z,8Z,11Z)); PC(PGE2/20:3(8Z,11Z,14Z)); PC(PGE2/20:4(5Z,8Z,11Z,14Z)); PC(PGE2/20:4(8Z,11Z,14Z,17Z)); PC(PGE2/20:5(5Z,8Z,11Z,14Z,17Z)); PC(PGE2/22:0); PC(PGE2/22:1(13Z)); PC(PGE2/22:2(13Z,16Z)); PC(PGE2/22:3(10Z,13Z,16Z)); PC(PGE2/22:4(7Z,10Z,13Z,16Z)); PC(PGE2/22:5(4Z,7Z,10Z,13Z,16Z)); PC(PGE2/22:5(7Z,10Z,13Z,16Z,19Z)); PC(PGE2/22:6(4Z,7Z,10Z,13Z,16Z,19Z)); PC(PGE2/24:0); PC(PGE2/24:1(15Z)); PC(PGE2/2:0); PC(PGE2/DiMe(11,3)); PC(PGE2/DiMe(11,5)); PC(PGE2/DiMe(13,5)); PC(PGE2/DiMe(9,3)); PC(PGE2/DiMe(9,5)); PC(PGE2/P-16:0); PC(PGE2/P-18:0); PC(PGE2/P-18:1(11Z)); PC(PGE2/P-18:1(9Z)); PC(PGF1alpha/14:0); PC(PGF1alpha/14:1(9Z)); PC(PGF1alpha/15:0); PC(PGF1alpha/16:0); PC(PGF1alpha/16:1(9Z)); PC(PGF1alpha/17:0); PC(PGF1alpha/18:0); PC(PGF1alpha/18:1(11Z)); PC(PGF1alpha/18:1(9Z)); PC(PGF1alpha/18:2(9Z,12Z)); PC(PGF1alpha/18:3(6Z,9Z,12Z)); PC(PGF1alpha/18:3(9Z,12Z,15Z)); PC(PGF1alpha/18:4(6Z,9Z,12Z,15Z)); PC(PGF1alpha/20:0); PC(PGF1alpha/20:1(11Z)); PC(PGF1alpha/20:2(11Z,14Z)); PC(PGF1alpha/20:3(5Z,8Z,11Z)); PC(PGF1alpha/20:3(8Z,11Z,14Z)); PC(PGF1alpha/20:4(5Z,8Z,11Z,14Z)); PC(PGF1alpha/20:4(8Z,11Z,14Z,17Z)); PC(PGF1alpha/20:5(5Z,8Z,11Z,14Z,17Z)); PC(PGF1alpha/22:0); PC(PGF1alpha/22:1(13Z)); PC(PGF1alpha/22:2(13Z,16Z)); PC(PGF1alpha/22:3(10Z,13Z,16Z)); PC(PGF1alpha/22:4(7Z,10Z,13Z,16Z)); PC(PGF1alpha/22:5(4Z,7Z,10Z,13Z,16Z)); PC(PGF1alpha/22:5(7Z,10Z,13Z,16Z,19Z)); PC(PGF1alpha/22:6(4Z,7Z,10Z,13Z,16Z,19Z)); PC(PGF1alpha/24:0); PC(PGF1alpha/24:1(15Z)); PC(PGF1alpha/2:0); PC(PGF1alpha/DiMe(11,3)); PC(PGF1alpha/DiMe(11,5)); PC(PGF1alpha/DiMe(13,5)); PC(PGF1alpha/DiMe(9,3)); PC(PGF1alpha/DiMe(9,5)); PC(PGF1alpha/P-16:0); PC(PGF1alpha/P-18:0); PC(PGF1alpha/P-18:1(11Z)); PC(PGF1alpha/P-18:1(9Z)); PC(PGF2alpha/14:0); PC(PGF2alpha/14:1(9Z)); PC(PGF2alpha/15:0); PC(PGF2alpha/16:0); PC(PGF2alpha/16:1(9Z)); PC(PGF2alpha/17:0); PC(PGF2alpha/18:0); PC(PGF2alpha/18:1(11Z)); PC(PGF2alpha/18:1(9Z)); PC(PGF2alpha/18:2(9Z,12Z)); PC(PGF2alpha/18:3(6Z,9Z,12Z)); PC(PGF2alpha/18:3(9Z,12Z,15Z)); PC(PGF2alpha/18:4(6Z,9Z,12Z,15Z)); PC(PGF2alpha/20:0); PC(PGF2alpha/20:1(11Z)); PC(PGF2alpha/20:2(11Z,14Z)); PC(PGF2alpha/20:3(5Z,8Z,11Z)); PC(PGF2alpha/20:3(8Z,11Z,14Z)); PC(PGF2alpha/20:4(5Z,8Z,11Z,14Z)); PC(PGF2alpha/20:4(8Z,11Z,14Z,17Z)); PC(PGF2alpha/20:5(5Z,8Z,11Z,14Z,17Z)); PC(PGF2alpha/22:0); PC(PGF2alpha/22:1(13Z)); PC(PGF2alpha/22:2(13Z,16Z)); PC(PGF2alpha/22:3(10Z,13Z,16Z)); PC(PGF2alpha/22:4(7Z,10Z,13Z,16Z)); PC(PGF2alpha/22:5(4Z,7Z,10Z,13Z,16Z)); PC(PGF2alpha/22:5(7Z,10Z,13Z,16Z,19Z)); PC(PGF2alpha/22:6(4Z,7Z,10Z,13Z,16Z,19Z)); PC(PGF2alpha/24:0); PC(PGF2alpha/24:1(15Z)); PC(PGF2alpha/2:0); PC(PGF2alpha/DiMe(11,3)); PC(PGF2alpha/DiMe(11,5)); PC(PGF2alpha/DiMe(13,5)); PC(PGF2alpha/DiMe(9,3)); PC(PGF2alpha/DiMe(9,5)); PC(PGF2alpha/P-16:0); PC(PGF2alpha/P-18:0); PC(PGF2alpha/P-18:1(11Z)); PC(PGF2alpha/P-18:1(9Z)); PC(PGJ2/14:0); PC(PGJ2/14:1(9Z)); PC(PGJ2/15:0); PC(PGJ2/16:0); PC(PGJ2/16:1(9Z)); PC(PGJ2/17:0); PC(PGJ2/18:0); PC(PGJ2/18:1(11Z)); PC(PGJ2/18:1(9Z)); PC(PGJ2/18:2(9Z,12Z)); PC(PGJ2/18:3(6Z,9Z,12Z)); PC(PGJ2/18:3(9Z,12Z,15Z)); PC(PGJ2/18:4(6Z,9Z,12Z,15Z)); PC(PGJ2/20:0); PC(PGJ2/20:1(11Z)); PC(PGJ2/20:2(11Z,14Z)); PC(PGJ2/20:3(5Z,8Z,11Z)); PC(PGJ2/20:3(8Z,11Z,14Z)); PC(PGJ2/20:4(5Z,8Z,11Z,14Z)); PC(PGJ2/20:4(8Z,11Z,14Z,17Z)); PC(PGJ2/20:5(5Z,8Z,11Z,14Z,17Z)); PC(PGJ2/22:0); PC(PGJ2/22:1(13Z)); PC(PGJ2/22:2(13Z,16Z)); PC(PGJ2/22:3(10Z,13Z,16Z)); PC(PGJ2/22:4(7Z,10Z,13Z,16Z)); PC(PGJ2/22:5(4Z,7Z,10Z,13Z,16Z)); PC(PGJ2/22:5(7Z,10Z,13Z,16Z,19Z)); PC(PGJ2/22:6(4Z,7Z,10Z,13Z,16Z,19Z)); PC(PGJ2/24:0); PC(PGJ2/24:1(15Z)); PC(PGJ2/2:0); PC(PGJ2/DiMe(11,3)); PC(PGJ2/DiMe(11,5)); PC(PGJ2/DiMe(13,5)); PC(PGJ2/DiMe(9,3)); PC(PGJ2/DiMe(9,5)); PC(PGJ2/P-16:0); PC(PGJ2/P-18:0); PC(PGJ2/P-18:1(11Z)); PC(PGJ2/P-18:1(9Z)); PC(TXB2/14:0); PC(TXB2/14:1(9Z)); PC(TXB2/15:0); PC(TXB2/16:0); PC(TXB2/16:1(9Z)); PC(TXB2/17:0); PC(TXB2/18:0); PC(TXB2/18:1(11Z)); PC(TXB2/18:1(9Z)); PC(TXB2/18:2(9Z,12Z)); PC(TXB2/18:3(6Z,9Z,12Z)); PC(TXB2/18:3(9Z,12Z,15Z)); PC(TXB2/18:4(6Z,9Z,12Z,15Z)); PC(TXB2/20:0); PC(TXB2/20:1(11Z)); PC(TXB2/20:2(11Z,14Z)); PC(TXB2/20:3(5Z,8Z,11Z)); PC(TXB2/20:3(8Z,11Z,14Z)); PC(TXB2/20:4(5Z,8Z,11Z,14Z)); PC(TXB2/20:4(8Z,11Z,14Z,17Z)); PC(TXB2/20:5(5Z,8Z,11Z,14Z,17Z)); PC(TXB2/22:0); PC(TXB2/22:1(13Z)); PC(TXB2/22:2(13Z,16Z)); PC(TXB2/22:3(10Z,13Z,16Z)); PC(TXB2/22:4(7Z,10Z,13Z,16Z)); PC(TXB2/22:5(4Z,7Z,10Z,13Z,16Z)); PC(TXB2/22:5(7Z,10Z,13Z,16Z,19Z)); PC(TXB2/22:6(4Z,7Z,10Z,13Z,16Z,19Z)); PC(TXB2/24:0); PC(TXB2/24:1(15Z)); PC(TXB2/2:0); PC(TXB2/DiMe(11,3)); PC(TXB2/DiMe(11,5)); PC(TXB2/DiMe(13,5)); PC(TXB2/DiMe(9,3)); PC(TXB2/DiMe(9,5)); PC(TXB2/P-16:0); PC(TXB2/P-18:0); PC(TXB2/P-18:1(11Z)); PC(TXB2/P-18:1(9Z))

Gene Ontology:
Component: cell part; integral to membrane; membrane part; intrinsic to membrane
Function: transmembrane transporter activity; atpase activity; active transmembrane transporter activity; primary active transmembrane transporter activity; p-p-bond-hydrolysis-driven transmembrane transporter activity; atpase activity, coupled to transmembrane movement of substances; nucleoside-triphosphatase activity; pyrophosphatase activity; atp binding; adenyl ribonucleotide binding; transporter activity; adenyl nucleotide binding; binding; purine nucleoside binding; nucleoside binding; hydrolase activity, acting on acid anhydrides; hydrolase activity, acting on acid anhydrides, in phosphorus-containing anhydrides; hydrolase activity; catalytic activity; nucleotide binding
Process: establishment of localization; transport; transmembrane transport

References:
PMID 12690205, PMID 2906314, PMID 7893760, PMID 2892668, PMID 2002063, PMID 9419367, PMID 10767346, PMID 11313315, PMID 11313316, PMID 12671900, PMID 12891548, PMID 12746424, PMID 15077010, PMID 16763017, PMID 17264802

Protein: Multidrug resistance protein 3 (gene ABCB4, UniProt P21439, HMDBP01901, locus 7q21.1); also called ATP-binding cassette sub-family B member 4, P-glycoprotein 3 (part 10 of 10)